One subsystem of universe_gramneg (cdanielmachado/carveme), a genome-scale metabolic model of an organism or community that the file does not name: 10 reactions.
The model file names no subsystems; reactions are grouped by the subsystem or pathway that their identifiers have in BiGG, VMH, KEGG or MetaCyc, so a group may be only a fragment of its pathway.

- Acetoacetate + ATP + Coenzyme A => Acetoacetyl-CoA + AMP + Diphosphate in the cytosol. Acetoacetyl-CoA:acetate CoA-transferase (EC 6.2.1.16), no gene assigned.
- ATP + Coenzyme A + Propionate (n-C3:0) => AMP + Propanoyl-CoA + Diphosphate in the cytosol. Acetyl-CoA synthase (propionate) (EC 6.2.1.17), no gene assigned.
- Coenzyme A + Propionyladenylate <=> AMP + Propanoyl-CoA in the cytosol. PACPT_1, no gene assigned.
- ATP + Bicarbonate + Propanoyl-CoA => ADP + H+ + (S)-Methylmalonyl-CoA + Phosphate in the cytosol. Propionyl-CoA carboxylase (EC 6.4.1.3), no gene assigned.
- Flavin adenine dinucleotide oxidized + Propanoyl-CoA <=> Flavin adenine dinucleotide reduced + Propenoyl-CoA in the cytosol. PPNDH2, no gene assigned.
- 3-Hydroxypropionyl-CoA <=> H2O + Propenoyl-CoA in the cytosol. 3-Hydroxypropionyl-CoA hydro-lyase (EC 4.2.1.116, 4.2.1.17), no gene assigned.
- ATP + Propionate (n-C3:0) <=> Propionyladenylate + Diphosphate in the cytosol. APAT_1, no gene assigned.
- Coenzyme A + (S)-Methylmalonate semialdehyde + Nicotinamide adenine dinucleotide => CO2 + Nicotinamide adenine dinucleotide - reduced + Propanoyl-CoA in the cytosol. (S)-Methylmalonate semialdehyde:NAD+ oxidoreductase (CoA-propanoylating) (EC 1.2.1.27), no gene assigned.
- H+ + Malonyl CoA + Nicotinamide adenine dinucleotide phosphate - reduced => 3-oxopropionyl-CoA + H2O + Nicotinamide adenine dinucleotide phosphate in the cytosol. 3-oxopropionyl-CoA:NAD+ oxidoreductase, no gene assigned.
- 3-oxopropionyl-CoA + 2 H+ + Nicotinamide adenine dinucleotide phosphate - reduced => 3-Hydroxypropionyl-CoA + Nicotinamide adenine dinucleotide phosphate in the cytosol. 3-hydroxypropionyl-CoA:NADP+ oxidoreductase (EC 1.1.1.-), no gene assigned.

Subsystem: Propanoate metabolism